One subsystem of AGORA2 Salmonella enterica subsp enterica serovar Hadar str 2011K 0112, a genome-scale metabolic model of Salmonella enterica subsp enterica serovar Hadar str 2011K 0112, version 2.01: 22 reactions and 26 genes.

1. 2-oxodipate:lipoamide 2-oxidoreductase(decarboxylating and acceptor-succinylating)
   2-oxoadipate(2-) + CoA + NAD+ => CO2 + glutaryl-CoA(5-) + NADH  (cytosol)
   Genes: WP_000972959.1

2. Lysine biosynthesis AAA pathway 2/AcetylCoA to Lysine
   N2-Acetyl-L-aminoadipyl-delta-phosphate + NADPH => N2-Acetyl-L-aminoadipate semialdehyde + NADP+ + phosphate  (cytosol)
   Genes: B388_RS0114450 or WP_001289141.1 or WP_000799940.1
   MetaNetX MNXR22677

3. N2-(D-1-carboxylethyl)-L-lysine:NADP+ oxidoreductase (L-lysine-forming)
   H2O + Lysopine + NADP+ <=> H+ + L-lysine + NADPH + Pyruvate  (cytosol)
   Genes: WP_000412193.1 or B388_RS0103810

4. Lysine 2,3-aminomutase (EC 5.4.3.2)
   L-lysine <=> (3S)-3,6-Diaminohexanoate  (cytosol)
   Genes: B388_RS0102625
   MetaNetX MNXR3345

5. lysine decarboxylase, EC 4.1.1.18
   H+ + L-lysine => 1,5-Diaminopentane + CO2  (cytosol)
   Genes: (WP_001278575.1 or WP_000978690.1) or B388_RS0122565 or B388_RS0100040
   MetaNetX MNXR3346

6. Cadaverine aminotranferase
   1,5-Diaminopentane + 2-Oxoglutarate => L-glutamate + H2O + H+ + Piperideine  (cytosol)

7. 5-aminopentanoate:2-oxoglutarate aminotransferase, EC 2.6.1.48
   5-Aminopentanoate + 2-Oxoglutarate <=> L-glutamate + 5-Oxopentanoate  (cytosol)
   MetaNetX MNXR30727

8. succinyldiaminopimelate transaminase, EC 2.6.1.17
   2-Oxoglutarate + N-Succinyl-LL-2,6-diaminoheptanedioate <=> L-glutamate + N-Succinyl-2-L-amino-6-oxoheptanedioate  (cytosol)
   Genes: 1212559.4.4350_8.peg
   MetaNetX MNXR32377

9. glutarate-semialdehyde:NAD+ oxidoreductase, EC 1.2.1.20
   H2O + NAD+ + 5-Oxopentanoate <=> Glutarate + 2 H+ + NADH  (cytosol)
   MetaNetX MNXR4009

10. glutaryl-CoA synthetase, EC 6.2.1.6
   ATP + CoA + Glutarate => ADP + glutaryl-CoA(5-) + phosphate  (cytosol)

11. Piperideine dehydrogenase, EC 1.5.1
   2 H2O + NAD+ + Piperideine => 5-Aminopentanoate + H+ + NADH  (cytosol)

12. Lysine racemase
   L-lysine <=> D-lysine  (cytosol)
   Genes: B388_RS0115330 or B388_RS0119490

13. D-2,6-Diaminohexanoic acid 5,6-aminomutase
   D-lysine <=> 2,5-Diaminohexanoate  (cytosol)
   Genes: WP_000045266.1

14. 4-hydroxy-tetrahydrodipicolinate synthase
   L-Aspartate 4-semialdehyde + Pyruvate <=> 4-hydroxy-tetrahydrodipicolinate + H2O + H+  (cytosol)
   Genes: 1212559.4.3938.peg

15. 4-hydroxy-tetrahydrodipicolinate reductase
   4-hydroxy-tetrahydrodipicolinate + H+ + NADH <=> H2O + NAD+ + 2,3,4,5-Tetrahydrodipicolinate  (cytosol)
   Genes: 1212559.4.203.peg

16. tetrahydrodipicolinate succinylase, EC 2.3.1.117
   H2O + Succinyl-CoA + 2,3,4,5-Tetrahydrodipicolinate => CoA + N-Succinyl-2-L-amino-6-oxoheptanedioate  (cytosol)
   Genes: 1212559.4.28.peg
   MetaNetX MNXR5036

17. N-acetyl-L,L-diaminopimelate deacetylase, EC 3.5.1.47
   H2O + N6-Acetyl-LL-2,6-diaminoheptanedioate <=> LL-2,6-Diaminoheptanedioate + Acetate  (cytosol)
   Genes: 1212559.4.4003_17.peg
   MetaNetX MNXR6536

18. diaminopimelate epimerase, EC 5.1.1.7
   LL-2,6-Diaminoheptanedioate <=> meso-2,6-Diaminoheptanedioate  (cytosol)
   Genes: WP_001160671.1 or B388_RS0119670
   MetaNetX MNXR1432

19. diaminopimelate decarboxylase, EC 4.1.1.20
   meso-2,6-Diaminoheptanedioate + H+ => CO2 + L-lysine  (cytosol)
   Genes: 1212559.4.3077_21.peg or 1212559.4.3992_22.peg or 1212559.4.4461_21.peg
   MetaNetX MNXR1430

20. HMR 6975, EC 2.1.1.43
   S-Adenosyl-L-methionine + Peptidyl-L-lysine => Protein N6-Methyl-L-Lysine + S-Adenosyl-L-homocysteine  (cytosol)
   Genes: B388_RS0114755
   Rhea 51739; KEGG R03875

21. S-Adenosyl-L-Methionine:Cytochrome-C-L-Lysine N6-Methyltransferase, EC 2.1.1.43
   Protein N6-Methyl-L-Lysine + S-Adenosyl-L-methionine => Protein N6,N6-dimethyl-L-lysine + S-Adenosyl-L-homocysteine  (cytosol)
   Genes: B388_RS0114755
   Rhea 54199; KEGG R04866

22. succinyl-diaminopimelate desuccinylase, EC 3.5.1.18
   H2O + N-Succinyl-LL-2,6-diaminoheptanedioate => LL-2,6-Diaminoheptanedioate + Succinate  (cytosol)
   Genes: 1212559.4.3932.peg
   MetaNetX MNXR4792

Genes: WP_000972959.1, 1212559.4.203.peg, 1212559.4.3938.peg, B388_RS0114450, WP_001289141.1, WP_000799940.1, WP_000412193.1, B388_RS0103810, WP_000045266.1, 1212559.4.4003_17.peg, 1212559.4.3077_21.peg, 1212559.4.3992_22.peg, 1212559.4.4461_21.peg, WP_001160671.1, B388_RS0119670, B388_RS0114755, B388_RS0102625, WP_001278575.1, WP_000978690.1, B388_RS0122565, B388_RS0100040, B388_RS0115330, B388_RS0119490, 1212559.4.3932.peg, 1212559.4.4350_8.peg, 1212559.4.28.peg

Subsystem: Lysine metabolism